Quorum sensing: N-dodecanoyl-L-homoserine lactone (C12-HSL) Biofilm Regulation (SMP0649927)

Organism: Escherichia coli
Category: Metabolite Pathway / Signaling
Propagated by homology from SMP0564886

Description:
N-dodecanoyl-L-homoserine lactone (C12-HSL) drives biofilm formation in Pseudomonas aeruginosa by binding and activating the quorum-sensing regulator RhlR, which then induces transcription of the psl operon—encoding glycosyltransferases (e.g., PslI, PslJ) and other poorly characterized proteins (PslA, PslB, PslD-PslO) that synthesize and export the sticky Psl polysaccharide, a critical biofilm scaffold that binds cells to surfaces and each other. Simultaneously, RhlR-C12-HSL upregulates the rhlAB operon, producing rhamnolipids that structure the biofilm by creating nutrient channels and reducing surface tension for microcolony expansion. This dual regulation—Psl for matrix integrity and rhamnolipids for architectural dynamics—ensures robust biofilm development, with C12-HSL acting as the central signal coordinating these processes through RhlR-mediated gene activation.